lane122s000515_shovill (franciscozorrilla/soil_auxo): Nitrogen metabolism
Organism: an organism or community that the file does not name
7 reactions and 3 genes.
The model file names no subsystems; reactions are grouped by the subsystem or pathway that their identifiers have in BiGG, VMH, KEGG or MetaCyc, so a group may be only a fragment of its pathway.

reaction | equation | compartment | EC | gene rule | PMID
ALLTN: Allantoinase | Allantoin + H2O -> Allantoate + H+ | cytosol | 3.5.2.5 | - | -
NO3R1bpp: Nitrate reductase (Ubiquinol-8) | Nitrate [periplasm] + Ubiquinol-8 [cytosol] -> H2O [periplasm] + Nitrite [periplasm] + Ubiquinone-8 [cytosol] | several | - | - | -
NODOx: Nitric oxide dioxygenase | Nicotinamide adenine dinucleotide - reduced + 2 Nitric oxide + 2 O2 -> H+ + Nicotinamide adenine dinucleotide + 2 Nitrate | cytosol | 1.14.12.17 | contig00005_279 | -
NODOy: Nitric oxide dioxygenase | Nicotinamide adenine dinucleotide phosphate - reduced + 2 Nitric oxide + 2 O2 -> H+ + Nicotinamide adenine dinucleotide phosphate + 2 Nitrate | cytosol | 1.14.12.17 | contig00005_279 | -
UGLYCH: Ureidoglycolate hydrolase | H2O + 2 H+ + (-)-Ureidoglycolate -> CO2 + Glyoxylate + 2 Ammonium | cytosol | 3.5.1.116, 3.5.3.19 | contig00002_175 | -
UREASE: Urea carboxylase | ATP + Bicarbonate + Urea <-> ADP + Allophanate + H+ + Phosphate | cytosol | 6.3.4.6 | contig00003_123 | -
ALPHNH: Allophanate hydrolase | Allophanate + H2O + 3 H+ -> 2 CO2 + 2 Ammonium | cytosol | 3.5.1.54 | contig00003_123 | -